# Ribosome - Hydrogenobaculum sp. SN
KEGG pathway hys03010
Organism: Hydrogenobaculum sp. SN (Prokaryotes > Bacteria > Aquificota > Hydrogenobaculum)
Projected from a reference pathway through KEGG orthologs, so not all of it need apply to this organism.
Class: Genetic Information Processing > Translation

Genes
* HydSN_0857: 16S ribosomal RNA [K01977]
* HydSN_1359: 16S ribosomal RNA [K01977]
* HydSN_0854: 23S ribosomal RNA [K01980]
* HydSN_1356: 23S ribosomal RNA [K01980]
* HydSN_0853: 5S ribosomal RNA [K01985]
* HydSN_1355: 5S ribosomal RNA [K01985]
* HydSN_0065: ribosomal protein S1 [K02945]
* HydSN_1295: ribosomal protein S2 [K02967]
* HydSN_0281: ribosomal protein S3, bacterial type [K02982]
* HydSN_0302: ribosomal protein S4, bacterial/organelle type [K02986]
* HydSN_0292: ribosomal protein S5, bacterial/organelle type [K02988]
* HydSN_0453: ribosomal protein S6 [K02990]
* HydSN_0271: ribosomal protein S7, bacterial/organelle [K02992]
* HydSN_0289: ribosomal protein S8 [K02994]
* HydSN_1024: ribosomal protein S9 [K02996]
* HydSN_0274: ribosomal protein S10, bacterial/organelle [K02946]
* HydSN_0301: 30S ribosomal protein S11 [K02948]
* HydSN_0270: ribosomal protein S12, bacterial/organelle [K02950]
* HydSN_0300: 30S ribosomal protein S13 [K02952]
* HydSN_0288: ribosomal protein S14 [K02954]
* HydSN_0152: ribosomal protein S15 [K02956]
* HydSN_0307: ribosomal protein S16 [K02959]
* HydSN_0284: 30S ribosomal protein S17 [K02961]
* HydSN_0451: SSU ribosomal protein S18P [K02963]
* HydSN_0279: ribosomal protein S19, bacterial/organelle [K02965]
* HydSN_1127: ribosomal protein S20 [K02968]
* HydSN_0756: ribosomal protein S21 [K02970]
* HydSN_0265: ribosomal protein L1 [K02863]
* HydSN_0278: ribosomal protein L2, bacterial/organellar [K02886]
* HydSN_0275: 50S ribosomal protein L3, bacterial [K02906]
* HydSN_0276: 50S ribosomal protein L4, bacterial/organelle [K02926]
* HydSN_0287: ribosomal protein L5 [K02931]
* HydSN_0290: ribosomal protein L6, bacterial type [K02933]
* HydSN_0450: ribosomal protein L9 [K02939]
* HydSN_0266: ribosomal protein L10 [K02864]
* HydSN_0264: LSU ribosomal protein L11P [K02867]
* HydSN_0267: ribosomal protein L7/L12 [K02935]
* HydSN_1025: LSU ribosomal protein L13P [K02871]
* HydSN_0285: LSU ribosomal protein L14P [K02874]
* HydSN_0294: LSU ribosomal protein L15P [K02876]
* HydSN_0282: ribosomal protein L16, bacterial/organelle [K02878]
* HydSN_0304: LSU ribosomal protein L17P [K02879]
* HydSN_0291: ribosomal protein L18, bacterial type [K02881]
* HydSN_1068: ribosomal protein L19 [K02884]
* HydSN_1066: ribosomal protein L20 [K02887]
* HydSN_0119: LSU ribosomal protein L21P [K02888]
* HydSN_0280: ribosomal protein L22, bacterial type [K02890]
* HydSN_0277: ribosomal protein L23 [K02892]
* HydSN_0286: ribosomal protein L24, bacterial/organelle [K02895]
* HydSN_0974: ribosomal protein L25, Ctc-form [K02897]
* HydSN_0120: ribosomal protein L27 [K02899]
* HydSN_0075: LSU ribosomal protein L28P [K02902]
* HydSN_0283: ribosomal protein L29 [K02904]
* HydSN_0293: ribosomal protein L30, bacterial/organelle [K02907]
* HydSN_0997: LSU ribosomal protein L31P [K02909]
* HydSN_0241: ribosomal protein L32 [K02911]
* HydSN_0462: ribosomal protein L35 [K02916]
* HydSN_0299: LSU ribosomal protein L36P [K02919]
